One subsystem of YT_bin_37_pep (JianfengLiu1/Biohydrogen_GEMs_iMeta), a genome-scale metabolic model of an organism or community that the file does not name: 8 reactions and 2 genes.
The model file names no subsystems; reactions are grouped by the subsystem or pathway that their identifiers have in BiGG, VMH, KEGG or MetaCyc, so a group may be only a fragment of its pathway.

1. NADH hydratase
   H2O + NADH => (R)-NADHX  (cytosol)
   Genes: YT_bin_37_GM000840 (can also be spontaneous)

2. NADHX epimerase
   Adenosine 5'-(3-{5-[(2S)-5-carbamoyl-2-hydroxy-3,4-dihydropyridin-1-yl]-5-deoxy-?-D-ribofuranosyl} dihydrogen diphosphate) <=> (R)-NADHX  (cytosol)
   Genes: YT_bin_37_GM000659

3. NADH hydratase
   H2O + NADH => Adenosine 5'-(3-{5-[(2S)-5-carbamoyl-2-hydroxy-3,4-dihydropyridin-1-yl]-5-deoxy-?-D-ribofuranosyl} dihydrogen diphosphate)  (cytosol)
   Genes: YT_bin_37_GM000840 (can also be spontaneous)

4. NADHX dehydratase
   ADP + Adenosine 5'-(3-{5-[(2S)-5-carbamoyl-2-hydroxy-3,4-dihydropyridin-1-yl]-5-deoxy-?-D-ribofuranosyl} dihydrogen diphosphate) => AMP + H+ + NADH + Phosphate  (cytosol)
   Genes: YT_bin_37_GM000659

5. NADPH hydratase
   H2O + NADPH => (R)-NADPHX  (cytosol)
   Genes: YT_bin_37_GM000840 (can also be spontaneous)

6. NADPHX epimerase
   (R)-NADPHX <=> (S)-NADPHX  (cytosol)
   Genes: YT_bin_37_GM000659

7. NADPHX dehydratase
   ADP + (S)-NADPHX => AMP + H+ + NADPH + Phosphate  (cytosol)
   Genes: YT_bin_37_GM000659

8. NADPH hydratase
   H2O + NADPH => (S)-NADPHX  (cytosol)
   Genes: YT_bin_37_GM000840 (can also be spontaneous)

Genes: YT_bin_37_GM000840, YT_bin_37_GM000659

Subsystem: Metabolite Repair